One subsystem of Gut microbiome atlas model msp_0457, a genome-scale metabolic model of Faecalibacterium prausnitzii 9 (metagenomic species pangenome msp_0457): 3 reactions.
The model file names no subsystems; reactions are grouped by the subsystem or pathway that their identifiers have in BiGG, VMH, KEGG or MetaCyc, so a group may be only a fragment of its pathway.

reaction | equation | compartment | EC | gene rule | PMID
L-Glutamate racemase | L-Glutamate <=> D-Glutamate | cytosol | 5.1.1.3 | - | -
UDP-N-acetylmuramoyl-L-alanine:D-glutamate ligase(ADP-forming) | ATP + D-Glutamate + UDP-N-acetylmuramoyl-L-alanine => ADP + Phosphate + H+ + UDP-N-acetylmuramoyl-L-alanyl-D-glutamate | cytosol | 6.3.2.9 | - | -
UDP-N-acetylmuramate:L-alanine ligase (ADP-forming) | ATP + L-Alanine + UDP-MurNAc => ADP + Phosphate + H+ + UDP-N-acetylmuramoyl-L-alanine | cytosol | 6.3.2.8 | - | -

Subsystem: D-Glutamine and D-glutamate metabolism